A KEGG organism pathway
Organism: Streptomyces gobiensis (Prokaryotes > Bacteria > Actinomycetota > Streptomyces)
Derived from the reference map by orthology, which does not show that the pathway is active here.

Reaction sequence 1
Step 1: beta-D-Glucose 6-phosphate => D-Glucono-1,5-lactone 6-phosphate. beta-D-Glucose 6-phosphate + NADP+ <=> D-Glucono-1,5-lactone 6-phosphate + NADPH + H+ (R02736, EC 1.1.1.363, 1.1.1.49). Catalysed by glucose-6-phosphate 1-dehydrogenase: zwf (test1122_02585), test1122_23885. Alternatively: beta-D-Glucose 6-phosphate + NAD+ <=> D-Glucono-1,5-lactone 6-phosphate + NADH + H+ (R10907, EC 1.1.1.363). Catalysed by glucose-6-phosphate 1-dehydrogenase: zwf, test1122_23885.
Step 2: D-Glucono-1,5-lactone 6-phosphate => 6-Phospho-D-gluconate. D-Glucono-1,5-lactone 6-phosphate + H2O <=> 6-Phospho-D-gluconate (R02035, EC 3.1.1.31). Catalysed by 6-phosphogluconolactonase: pgl (test1122_02575).
Step 3: 6-Phospho-D-gluconate => D-Ribulose 5-phosphate. 6-Phospho-D-gluconate + NADP+ <=> D-Ribulose 5-phosphate + CO2 + NADPH + H+ (R01528, EC 1.1.1.44). Catalysed by 6-phosphogluconate dehydrogenase: gnd (test1122_13075). Alternatively: 6-Phospho-D-gluconate + NAD+ <=> D-Ribulose 5-phosphate + CO2 + NADH + H+ (R10221, EC 1.1.1.343). Catalysed by 6-phosphogluconate dehydrogenase: gnd.
Step 4: D-Ribulose 5-phosphate <=> D-Xylulose 5-phosphate (R01529, EC 5.1.3.1). Catalysed by ribulose-phosphate 3-epimerase: rpe (test1122_00520).
Step 5: From the product of step 3: D-Ribulose 5-phosphate <=> D-Ribose 5-phosphate. D-Ribose 5-phosphate <=> D-Ribulose 5-phosphate (R01056, EC 5.3.1.6). Catalysed by ribose 5-phosphate isomerase B: test1122_06575.
Step 6: D-Ribose 5-phosphate + D-Xylulose 5-phosphate <=> Sedoheptulose 7-phosphate + D-Glyceraldehyde 3-phosphate. Sedoheptulose 7-phosphate + D-Glyceraldehyde 3-phosphate <=> D-Ribose 5-phosphate + D-Xylulose 5-phosphate (R01641, EC 2.2.1.1). Catalysed by transketolase: tkt (test1122_02595).
Step 7: Sedoheptulose 7-phosphate + D-Glyceraldehyde 3-phosphate <=> D-Erythrose 4-phosphate + D-Fructose 6-phosphate (R08575, EC 2.2.1.2). Catalysed by transaldolase: tal (test1122_02590).
Step 8: D-Erythrose 4-phosphate + D-Xylulose 5-phosphate <=> D-Fructose 6-phosphate + D-Glyceraldehyde 3-phosphate. D-Fructose 6-phosphate + D-Glyceraldehyde 3-phosphate <=> D-Erythrose 4-phosphate + D-Xylulose 5-phosphate (R01067, EC 2.2.1.1). Catalysed by transketolase: tkt.
Step 9: D-Fructose 6-phosphate <=> alpha-D-Glucose 6-phosphate. alpha-D-Glucose 6-phosphate <=> D-Fructose 6-phosphate (R13199, EC 5.3.1.9). Catalysed by glucose-6-phosphate isomerase: pgi (test1122_02620).
Step 10: alpha-D-Glucose 6-phosphate <=> beta-D-Glucose 6-phosphate (R02739, EC 5.3.1.9). Catalysed by glucose-6-phosphate isomerase: pgi.

Reaction sequence 2
Step 1: alpha-D-Glucose => alpha-D-Glucose 6-phosphate. ATP + alpha-D-Glucose <=> ADP + alpha-D-Glucose 6-phosphate (R01786, EC 2.7.1.2). Catalysed by glucokinase: test1122_03705, test1122_10535, test1122_23110, test1122_25190.
Step 2: alpha-D-Glucose 6-phosphate <=> D-Fructose 6-phosphate. Reaction R13199 (pgi), as in step 9 of reaction sequence 1.
Step 3: D-Fructose 6-phosphate => D-Fructose 1,6-bisphosphate. ATP + D-Fructose 6-phosphate <=> ADP + D-Fructose 1,6-bisphosphate (R00756, EC 2.7.1.11). Catalysed by ATP-dependent phosphofructokinase / diphosphate-dependent phosphofructokinase: test1122_03670, test1122_19575.
Step 4: D-Fructose 1,6-bisphosphate <=> Glycerone phosphate + D-Glyceraldehyde 3-phosphate (R01068, EC 4.1.2.13). Catalysed by fructose-bisphosphate aldolase, class II: test1122_10520, fbaA (test1122_13960).
Step 5: Glycerone phosphate <=> D-Glyceraldehyde 3-phosphate. D-Glyceraldehyde 3-phosphate <=> Glycerone phosphate (R01015, EC 5.3.1.1). Catalysed by triosephosphate isomerase (TIM): tpiA (test1122_02635).
Step 6: D-Glyceraldehyde 3-phosphate <=> 3-Phospho-D-glyceroyl phosphate. D-Glyceraldehyde 3-phosphate + Orthophosphate + NAD+ <=> 3-Phospho-D-glyceroyl phosphate + NADH + H+ (R01061, EC 1.2.1.12). Catalysed by glyceraldehyde 3-phosphate dehydrogenase (phosphorylating): gap (test1122_02645).
Step 7: 3-Phospho-D-glyceroyl phosphate <=> 3-Phospho-D-glycerate. ATP + 3-Phospho-D-glycerate <=> ADP + 3-Phospho-D-glyceroyl phosphate (R01512, EC 2.7.2.3). Catalysed by phosphoglycerate kinase: test1122_02640.
Step 8: 3-Phospho-D-glycerate <=> 2-Phospho-D-glycerate. 2-Phospho-D-glycerate <=> 3-Phospho-D-glycerate (R01518, EC 5.4.2.11, 5.4.2.12). Catalysed by 2,3-bisphosphoglycerate-dependent phosphoglycerate mutase: test1122_10665; 2,3-bisphosphoglycerate-independent phosphoglycerate mutase: gpmI (test1122_07775).
Step 9: 2-Phospho-D-glycerate <=> Phosphoenolpyruvate. 2-Phospho-D-glycerate <=> Phosphoenolpyruvate + H2O (R00658, EC 4.2.1.11). Catalysed by enolase 1/2/3: eno (test1122_08850).
Step 10: Phosphoenolpyruvate => Pyruvate. ATP + Pyruvate <=> ADP + Phosphoenolpyruvate (R00200, EC 2.7.1.40). Catalysed by pyruvate kinase: pyk (test1122_03105), pyk (test1122_19560).

Reaction sequence 3
Step 1: Acetyl-CoA + Oxaloacetate <=> Citrate. Citrate + CoA <=> Acetyl-CoA + H2O + Oxaloacetate (R00351, EC 2.3.3.1). Catalysed by citrate synthase: test1122_07175, test1122_10155.
Step 2: Citrate => Isocitrate. Citrate <=> cis-Aconitate + H2O (R01325, EC 4.2.1.3). Catalysed by aconitate hydratase A / 2-methylisocitrate dehydratase: test1122_09245, acnA (test1122_21965). Then: Isocitrate <=> cis-Aconitate + H2O (R01900, EC 4.2.1.3). Catalysed by aconitate hydratase A / 2-methylisocitrate dehydratase: test1122_09245, acnA. Alternatively: Citrate <=> Isocitrate (R01324, EC 4.2.1.3). Catalysed by aconitate hydratase A / 2-methylisocitrate dehydratase: test1122_09245, acnA.
Step 3: Isocitrate => 2-Oxoglutarate. Isocitrate + NADP+ <=> Oxalosuccinate + NADPH + H+ (R01899, EC 1.1.1.42). Catalysed by isocitrate dehydrogenase: test1122_04160, test1122_16870. Then: Oxalosuccinate <=> 2-Oxoglutarate + CO2 (R00268, EC 1.1.1.42). Catalysed by isocitrate dehydrogenase: test1122_04160, test1122_16870. Alternatively: Isocitrate + NADP+ <=> 2-Oxoglutarate + CO2 + NADPH + H+ (R00267, EC 1.1.1.42). Catalysed by isocitrate dehydrogenase: test1122_04160, test1122_16870.
Step 4: 2-Oxoglutarate + Enzyme N6-(lipoyl)lysine => [Dihydrolipoyllysine-residue succinyltransferase] S-succinyldihydrolipoyllysine. 2-Oxoglutarate + Thiamin diphosphate <=> 3-Carboxy-1-hydroxypropyl-ThPP + CO2 (R00621, EC 1.2.4.2). Catalysed by multifunctional 2-oxoglutarate metabolism enzyme: test1122_19000. Then: 3-Carboxy-1-hydroxypropyl-ThPP + Enzyme N6-(lipoyl)lysine <=> [Dihydrolipoyllysine-residue succinyltransferase] S-succinyldihydrolipoyllysine + Thiamin diphosphate (R03316, EC 1.2.4.2). Catalysed by multifunctional 2-oxoglutarate metabolism enzyme: test1122_19000. Alternatively: 2-Oxoglutarate + Enzyme N6-(lipoyl)lysine <=> [Dihydrolipoyllysine-residue succinyltransferase] S-succinyldihydrolipoyllysine + CO2 (R01700, EC 1.2.4.2). Catalysed by multifunctional 2-oxoglutarate metabolism enzyme: test1122_19000.
Step 5: [Dihydrolipoyllysine-residue succinyltransferase] S-succinyldihydrolipoyllysine => Succinyl-CoA + Enzyme N6-(dihydrolipoyl)lysine. Succinyl-CoA + Enzyme N6-(dihydrolipoyl)lysine <=> CoA + [Dihydrolipoyllysine-residue succinyltransferase] S-succinyldihydrolipoyllysine (R02570, EC 2.3.1.61). Catalysed by multifunctional 2-oxoglutarate metabolism enzyme: test1122_19000.
Step 6: Enzyme N6-(dihydrolipoyl)lysine => Enzyme N6-(lipoyl)lysine. Enzyme N6-(dihydrolipoyl)lysine + NAD+ <=> Enzyme N6-(lipoyl)lysine + NADH + H+ (R07618, EC 1.8.1.4). Catalysed by dihydrolipoyl dehydrogenase: lpdA (test1122_04030).
  Alternative to steps 4-5: 2-Oxoglutarate <=> Succinyl-CoA. 2 Reduced ferredoxin + Succinyl-CoA + CO2 + 2 H+ <=> 2 Oxidized ferredoxin + 2-Oxoglutarate + CoA (R01197, EC 1.2.7.11, 1.2.7.3). Catalysed by 2-oxoglutarate/2-oxoacid ferredoxin oxidoreductase subunit alpha: test1122_15565; 2-oxoglutarate/2-oxoacid ferredoxin oxidoreductase subunit beta: test1122_15560.
Step 7: Succinyl-CoA <=> Succinate. ATP + Succinate + CoA <=> ADP + Orthophosphate + Succinyl-CoA (R00405, EC 6.2.1.5). Catalysed by succinyl-CoA synthetase alpha subunit: sucD (test1122_16795); succinyl-CoA synthetase beta subunit: sucC (test1122_16790).
Step 8: Succinate <=> Fumarate. Quinone + Succinate <=> Hydroquinone + Fumarate (R02164, EC 1.3.5.1). Catalysed by succinate dehydrogenase flavoprotein subunit: sdhA (test1122_17025), test1122_18135; succinate dehydrogenase iron-sulfur subunit: test1122_17020, test1122_18130; succinate dehydrogenase cytochrome b subunit: sdhC (test1122_17035); succinate dehydrogenase membrane anchor subunit: test1122_17030.
Step 9: Fumarate <=> (S)-Malate. (S)-Malate <=> Fumarate + H2O (R01082, EC 4.2.1.2). Catalysed by fumarate hydratase, class I: test1122_18020; fumarate hydratase, class II: test1122_18015.
Step 10: (S)-Malate <=> Oxaloacetate. (S)-Malate + NAD+ <=> Oxaloacetate + NADH + H+ (R00342, EC 1.1.1.37). Catalysed by malate dehydrogenase: test1122_16895.

Reaction sequence 4
Step 1: Glycine + Lipoylprotein <=> [Protein]-S8-aminomethyldihydrolipoyllysine + CO2 (R03425, EC 1.4.4.2). Catalysed by glycine cleavage system P protein (glycine dehydrogenase): gcvP (test1122_25785).
Step 2: [Protein]-S8-aminomethyldihydrolipoyllysine + Tetrahydrofolate <=> Dihydrolipoylprotein + 5,10-Methylenetetrahydrofolate + Ammonia (R04125, EC 2.1.2.10). Catalysed by glycine cleavage system T protein (aminomethyltransferase): gcvT (test1122_19800).
Step 3: Dihydrolipoylprotein => Lipoylprotein. Dihydrolipoylprotein + NAD+ <=> Lipoylprotein + NADH + H+ (R03815, EC 1.8.1.4). Catalysed by dihydrolipoyl dehydrogenase: lpdA.
Step 4: From the substrate of step 2: Glycine + Tetrahydrofolate => Ammonia + 5,10-Methylenetetrahydrofolate. Glycine + Tetrahydrofolate + NAD+ <=> 5,10-Methylenetetrahydrofolate + Ammonia + CO2 + NADH + H+ (R01221, EC 1.4.1.27). Catalysed by glycine cleavage system P protein (glycine dehydrogenase): gcvP; dihydrolipoyl dehydrogenase: lpdA; glycine cleavage system T protein (aminomethyltransferase): gcvT; glycine cleavage system H protein: gcvH (test1122_19795).

Reaction sequence 5
Step 1: 3-Phospho-D-glycerate => 3-Phosphonooxypyruvate. 3-Phospho-D-glycerate + NAD+ <=> 3-Phosphonooxypyruvate + NADH + H+ (R01513, EC 1.1.1.95). Catalysed by D-3-phosphoglycerate dehydrogenase / 2-oxoglutarate reductase: serA (test1122_19985), test1122_23640.
Step 2: 3-Phosphonooxypyruvate => O-Phospho-L-serine. O-Phospho-L-serine + 2-Oxoglutarate <=> 3-Phosphonooxypyruvate + L-Glutamate (R04173, EC 2.6.1.52). Catalysed by phosphoserine aminotransferase: serC (test1122_10265).
Step 3: O-Phospho-L-serine => L-Serine. O-Phospho-L-serine + H2O <=> L-Serine + Orthophosphate (R00582, EC 3.1.3.3). Catalysed by phosphoserine phosphatase: serB (test1122_02140).

Reaction sequence 6
Step 1: Propanoyl-CoA => (S)-Methylmalonyl-CoA. ATP + Propanoyl-CoA + HCO3- <=> ADP + Orthophosphate + (S)-Methylmalonyl-CoA (R01859, EC 6.4.1.3). Catalysed by acetyl-CoA/propionyl-CoA/long-chain acyl-CoA carboxylase, biotin carboxylase, biotin carboxyl carrier protein: test1122_17455; propionyl-CoA/long-chain acyl-CoA carboxylase carboxyl transferase subunit: test1122_17475; acyl-CoA carboxylase epsilon subunit: test1122_17470.
Step 2: (S)-Methylmalonyl-CoA => (R)-Methylmalonyl-CoA. (R)-Methylmalonyl-CoA <=> (S)-Methylmalonyl-CoA (R02765, EC 5.1.99.1). Catalysed by methylmalonyl-CoA/ethylmalonyl-CoA epimerase: mce (test1122_19475).
Step 3: (R)-Methylmalonyl-CoA <=> Succinyl-CoA (R00833, EC 5.4.99.2). Catalysed by methylmalonyl-CoA mutase: test1122_13325, scpA (test1122_13330); methylmalonyl-CoA mutase, N-terminal domain: test1122_17135.

Reaction sequence 7
Step 1: Acetyl-CoA <=> Acetyl phosphate. Acetyl-CoA + Orthophosphate <=> CoA + Acetyl phosphate (R00230, EC 2.3.1.8). Catalysed by phosphate acetyltransferase: pta (test1122_19570).
Step 2: Acetyl phosphate <=> Acetate. ATP + Acetate <=> ADP + Acetyl phosphate (R00315, EC 2.7.2.1). Catalysed by acetate kinase: test1122_19565.

Reaction sequence 8 (genes listed for only part of it)
Step 1: CO2 + D-Ribulose 1,5-bisphosphate => 3-Phospho-D-glycerate. Reaction R00024. No gene is listed for this step.
Step 2: 3-Phospho-D-glycerate <=> 3-Phospho-D-glyceroyl phosphate. Reaction R01512 (test1122_02640), as in step 7 of reaction sequence 2.
Step 3: 3-Phospho-D-glyceroyl phosphate <=> D-Glyceraldehyde 3-phosphate. Reaction R01061 (gap), as in step 6 of reaction sequence 2.
Step 4: D-Glyceraldehyde 3-phosphate <=> Glycerone phosphate. Reaction R01015 (tpiA), as in step 5 of reaction sequence 2.
Step 5: D-Glyceraldehyde 3-phosphate + Glycerone phosphate <=> D-Fructose 1,6-bisphosphate. Reaction R01068 (test1122_10520, fbaA), as in step 4 of reaction sequence 2.
Step 6: D-Fructose 1,6-bisphosphate => D-Fructose 6-phosphate. D-Fructose 1,6-bisphosphate + H2O <=> D-Fructose 6-phosphate + Orthophosphate (R00762, EC 3.1.3.11). Catalysed by fructose-1,6-bisphosphatase II: glpX (test1122_18035).
Step 7: D-Fructose 6-phosphate + D-Glyceraldehyde 3-phosphate <=> D-Erythrose 4-phosphate + D-Xylulose 5-phosphate. Reaction R01067 (tkt), as in step 8 of reaction sequence 1.
Step 8: D-Erythrose 4-phosphate + Glycerone phosphate => Sedoheptulose 1,7-bisphosphate. Sedoheptulose 1,7-bisphosphate <=> Glycerone phosphate + D-Erythrose 4-phosphate (R01829, EC 4.1.2.13). Catalysed by fructose-bisphosphate aldolase, class II: test1122_10520, fbaA.
Step 9: From the product of step 7: D-Erythrose 4-phosphate + D-Fructose 6-phosphate <=> Sedoheptulose 7-phosphate + D-Glyceraldehyde 3-phosphate. Reaction R08575 (tal), as in step 7 of reaction sequence 1.
Step 10: From the product of step 8: Sedoheptulose 1,7-bisphosphate => Sedoheptulose 7-phosphate. Reaction R01845. No gene is listed for this step.
Step 11: Sedoheptulose 7-phosphate + D-Glyceraldehyde 3-phosphate <=> D-Ribose 5-phosphate + D-Xylulose 5-phosphate. Reaction R01641 (tkt), as in step 6 of reaction sequence 1.
Step 12: D-Ribose 5-phosphate <=> D-Ribulose 5-phosphate. Reaction R01056 (test1122_06575), as in step 5 of reaction sequence 1.
Step 13: From the product of step 11: D-Xylulose 5-phosphate <=> D-Ribulose 5-phosphate. Reaction R01529 (rpe), as in step 4 of reaction sequence 1.
Step 14: D-Ribulose 5-phosphate => D-Ribulose 1,5-bisphosphate. Reaction R01523. No gene is listed for this step.

Reaction sequence 9 (genes listed for only part of it)
Step 1: Acetyl-CoA <=> Pyruvate. 2 Reduced ferredoxin + Acetyl-CoA + CO2 + 2 H+ <=> 2 Oxidized ferredoxin + Pyruvate + CoA (R01196, EC 1.2.7.11). Catalysed by 2-oxoglutarate/2-oxoacid ferredoxin oxidoreductase subunit alpha: test1122_15565; 2-oxoglutarate/2-oxoacid ferredoxin oxidoreductase subunit beta: test1122_15560.
Step 2: Pyruvate => Phosphoenolpyruvate. ATP + Pyruvate + Orthophosphate <=> AMP + Phosphoenolpyruvate + Diphosphate (R00206, EC 2.7.9.1). Catalysed by pyruvate, orthophosphate dikinase: ppdK (test1122_06075).
Step 3: Phosphoenolpyruvate => Oxaloacetate. Orthophosphate + Oxaloacetate <=> H2O + Phosphoenolpyruvate + CO2 (R00345, EC 4.1.1.31). Catalysed by phosphoenolpyruvate carboxylase: ppc (test1122_09055).
Step 4: Oxaloacetate <=> (S)-Malate. Reaction R00342 (test1122_16895), as in step 10 of reaction sequence 3.
Step 5: (S)-Malate <=> Fumarate. Reaction R01082 (test1122_18020, test1122_18015), as in step 9 of reaction sequence 3.
Step 6: Fumarate <=> Succinate. Reaction R02164 (sdhA, test1122_18135, test1122_17020, test1122_18130, sdhC, test1122_17030), as in step 8 of reaction sequence 3.
Step 7: Succinate <=> Succinyl-CoA. Reaction R00405 (sucD, sucC), as in step 7 of reaction sequence 3.
Step 8: Succinyl-CoA <=> 2-Oxoglutarate. Reaction R01197 (test1122_15565, test1122_15560), as in the alternative to steps 4-5 of reaction sequence 3.
Step 9: 2-Oxoglutarate <=> Isocitrate. Reaction R00267 (test1122_04160, test1122_16870), as in step 3 of reaction sequence 3.
Step 10: Isocitrate => cis-Aconitate. Reaction R01900 (test1122_09245, acnA), as in step 2 of reaction sequence 3.
Step 11: cis-Aconitate => Citrate. Reaction R01325 (test1122_09245, acnA), as in step 2 of reaction sequence 3.
Step 12: Citrate => (3S)-Citryl-CoA. Reaction R01322. No gene is listed for this step.
Step 13: (3S)-Citryl-CoA => Oxaloacetate + Acetyl-CoA. Reaction R00354. No gene is listed for this step.

Further reactions
  Acetyl-CoA => Malonyl-CoA. ATP + Acetyl-CoA + HCO3- <=> ADP + Orthophosphate + Malonyl-CoA (R00742, EC 6.4.1.2). Catalysed by acetyl-CoA carboxylase, biotin carboxylase subunit: test1122_22450; acetyl-CoA carboxylase biotin carboxyl carrier protein: test1122_22445; acetyl-CoA/propionyl-CoA/long-chain acyl-CoA carboxylase, biotin carboxylase, biotin carboxyl carrier protein: test1122_17455.
  3-Hydroxypropionyl-CoA => Propenoyl-CoA. 3-Hydroxypropionyl-CoA <=> Propenoyl-CoA + H2O (R03045, EC 4.2.1.17). Catalysed by 3-hydroxyacyl-CoA dehydrogenase / enoyl-CoA hydratase / 3-hydroxybutyryl-CoA epimerase: test1122_23870.
  Crotonoyl-CoA <=> (S)-3-Hydroxybutanoyl-CoA. (S)-3-Hydroxybutanoyl-CoA <=> Crotonoyl-CoA + H2O (R03026, EC 4.2.1.17). Catalysed by 3-hydroxyacyl-CoA dehydrogenase / enoyl-CoA hydratase / 3-hydroxybutyryl-CoA epimerase: test1122_23870.
  (S)-3-Hydroxybutanoyl-CoA <=> Acetoacetyl-CoA. (S)-3-Hydroxybutanoyl-CoA + NAD+ <=> Acetoacetyl-CoA + NADH + H+ (R01975, EC 1.1.1.35). Catalysed by 3-hydroxyacyl-CoA dehydrogenase / enoyl-CoA hydratase / 3-hydroxybutyryl-CoA epimerase: test1122_23870.
  Acetoacetyl-CoA <=> Acetyl-CoA. 2 Acetyl-CoA <=> CoA + Acetoacetyl-CoA (R00238, EC 2.3.1.16, 2.3.1.9). Catalysed by acetyl-CoA C-acetyltransferase: test1122_05005, test1122_08775, test1122_18970, test1122_19480, test1122_22050, test1122_23865, test1122_25440.
  (2S)-Ethylmalonyl-CoA <=> (2R)-Ethylmalonyl-CoA (R09979, EC 5.1.99.1). Catalysed by methylmalonyl-CoA/ethylmalonyl-CoA epimerase: mce.
  (2R)-Ethylmalonyl-CoA <=> (2S)-Methylsuccinyl-CoA (R09292, EC 5.4.99.63). Catalysed by ethylmalonyl-CoA mutase: test1122_23250.
  Hydrogen peroxide => Oxygen. 2 Hydrogen peroxide <=> Oxygen + 2 H2O (R00009, EC 1.11.1.6). Catalysed by catalase: test1122_18595, test1122_22915, test1122_23385.
  Glycine => L-Serine. 5,10-Methylenetetrahydrofolate + Glycine + H2O <=> Tetrahydrofolate + L-Serine (R00945, EC 2.1.2.1). Catalysed by glycine hydroxymethyltransferase: test1122_19790, test1122_24430.
  (S)-Malate <=> Pyruvate. (S)-Malate + NAD+ <=> Pyruvate + CO2 + NADH + H+ (R00214, EC 1.1.1.38). Catalysed by malate dehydrogenase (oxaloacetate-decarboxylating): test1122_08155, test1122_18855.
  Acetate => Acetyl-CoA. ATP + Acetate + CoA <=> AMP + Diphosphate + Acetyl-CoA (R00235, EC 6.2.1.1). Catalysed by acetyl-CoA synthetase: acs (test1122_11720), test1122_22895.
  10-Formyltetrahydrofolate => 5,10-Methenyltetrahydrofolate. 5,10-Methenyltetrahydrofolate + H2O <=> 10-Formyltetrahydrofolate + H+ (R01655, EC 3.5.4.9). Catalysed by methylenetetrahydrofolate dehydrogenase (NADP+) / methenyltetrahydrofolate cyclohydrolase: test1122_16860.
  5,10-Methenyltetrahydrofolate => 5,10-Methylenetetrahydrofolate. 5,10-Methylenetetrahydrofolate + NADP+ <=> 5,10-Methenyltetrahydrofolate + NADPH (R01220, EC 1.5.1.5). Catalysed by methylenetetrahydrofolate dehydrogenase (NADP+) / methenyltetrahydrofolate cyclohydrolase: test1122_16860.
  5,10-Methylenetetrahydrofolate => 5-Methyltetrahydrofolate. 5-Methyltetrahydrofolate + NAD+ <=> 5,10-Methylenetetrahydrofolate + NADH + H+ (R07168, EC 1.5.1.54). Catalysed by methylenetetrahydrofolate reductase (NADH): metF (test1122_03585).
  3-Oxopropanoate => Acetyl-CoA. 3-Oxopropanoate + CoA + NAD+ <=> Acetyl-CoA + CO2 + NADH + H+ (R00705, EC 1.2.1.18, 1.2.1.27). Catalysed by malonate-semialdehyde dehydrogenase (acetylating) / methylmalonate-semialdehyde dehydrogenase: test1122_07120.
  3-Oxopropanoate => Acetyl-CoA. 3-Oxopropanoate + CoA + NADP+ <=> Acetyl-CoA + CO2 + NADPH + H+ (R00706, EC 1.2.1.18). Catalysed by malonate-semialdehyde dehydrogenase (acetylating) / methylmalonate-semialdehyde dehydrogenase: test1122_07120.
  2-Dehydro-3-deoxy-6-phospho-D-gluconate <=> D-Glyceraldehyde 3-phosphate + Pyruvate (R05605, EC 4.1.2.14). Catalysed by 2-dehydro-3-deoxyphosphogluconate aldolase / (4S)-4-hydroxy-2-oxoglutarate aldolase: eda (test1122_04785).
  D-Ribose 5-phosphate <=> 5-Phospho-alpha-D-ribose 1-diphosphate. ATP + D-Ribose 5-phosphate <=> AMP + 5-Phospho-alpha-D-ribose 1-diphosphate (R01049, EC 2.7.6.1). Catalysed by ribose-phosphate pyrophosphokinase: test1122_09030, test1122_13705.
  (Z)-But-2-ene-1,2,3-tricarboxylate <=> (2S,3R)-3-Hydroxybutane-1,2,3-tricarboxylate. (2S,3R)-3-Hydroxybutane-1,2,3-tricarboxylate <=> (Z)-But-2-ene-1,2,3-tricarboxylate + H2O (R04425, EC 4.2.1.99). Catalysed by aconitate hydratase A / 2-methylisocitrate dehydratase: test1122_09245, acnA.
  (S)-Malate <=> Acetyl-CoA + Glyoxylate. (S)-Malate + CoA <=> Acetyl-CoA + H2O + Glyoxylate (R00472, EC 2.3.3.9). Catalysed by malate synthase: aceB (test1122_22975).
  Pyruvate => Acetyl-CoA. Pyruvate + CoA + NAD+ <=> Acetyl-CoA + CO2 + NADH + H+ (R00209, EC 1.2.1.104). Catalysed by pyruvate dehydrogenase E1 component: aceE (test1122_04045), aceE (test1122_05230); dihydrolipoyl dehydrogenase: lpdA; pyruvate dehydrogenase E2 component (dihydrolipoyllysine-residue acetyltransferase): sucB (test1122_04035).
  Crotonoyl-CoA => Butanoyl-CoA. Butanoyl-CoA + NADP+ <=> Crotonoyl-CoA + NADPH + H+ (R09738, EC 1.3.1.86). Catalysed by crotonyl-CoA reductase: ccrA (test1122_23255).
  (S)-3-Hydroxybutanoyl-CoA <=> Acetoacetyl-CoA. (S)-3-Hydroxybutanoyl-CoA + NADP+ <=> Acetoacetyl-CoA + NADPH + H+ (R01976, EC 1.1.1.157). Catalysed by 3-hydroxybutyryl-CoA dehydrogenase: test1122_01105, test1122_13460, test1122_19410, test1122_23265.
  2-Oxoglutarate => Succinyl-CoA. 2-Oxoglutarate + CoA + NAD+ <=> Succinyl-CoA + CO2 + NADH + H+ (R08549, EC 1.2.1.105). Catalysed by dihydrolipoyl dehydrogenase: lpdA; multifunctional 2-oxoglutarate metabolism enzyme: test1122_19000.
  alpha-D-Glucose 6-phosphate <=> beta-D-Fructose 6-phosphate (R02740, EC 5.3.1.9). Catalysed by glucose-6-phosphate isomerase: pgi.
  L-Serine => Ammonia + Pyruvate. L-Serine <=> Pyruvate + Ammonia (R00220, EC 4.3.1.17, 4.3.1.19). Catalysed by L-serine dehydratase: test1122_19785; threonine dehydratase: ilvA (test1122_17560).
  D-Gluconic acid => 6-Phospho-D-gluconate. ATP + D-Gluconic acid <=> ADP + 6-Phospho-D-gluconate (R01737, EC 2.7.1.12). Catalysed by gluconokinase: test1122_01610.
  Formaldehyde => Formate. S-(Hydroxymethyl)glutathione + NAD+ <=> S-Formylglutathione + NADH + H+ (R06983, EC 1.1.1.284). Catalysed by S-(hydroxymethyl)glutathione dehydrogenase / alcohol dehydrogenase: test1122_01675, test1122_04825.

The pathway described above: Carbon metabolism - Streptomyces gobiensis
KEGG pathway sgob01200
Class: Pathway map

Carbon metabolism is the most basic aspect of life. This map presents an overall view of central carbon metabolism, where the number of carbons is shown for each compound denoted by a circle, excluding a cofactor (CoA, CoM, THF, or THMPT) that is replaced by an asterisk. The map contains carbon utilization pathways of glycolysis (map00010), pentose phosphate pathway (map00030), and citrate cycle (map00020), and six known carbon fixation pathways (map00710 and map00720) as well as some pathways of methane metabolism (map00680). The six carbon fixation pathways are: (1) reductive pentose phosphate cycle (Calvin cycle) in plants and cyanobacteria that perform oxygenic photosynthesis, (2) reductive citrate cycle in photosynthetic green sulfur bacteria and some chemolithoautotrophs, (3) 3-hydroxypropionate bi-cycle in photosynthetic green nonsulfur bacteria, two variants of 4-hydroxybutyrate pathways in Crenarchaeota called (4) hydroxypropionate-hydroxybutyrate cycle and (5) dicarboxylate-hydroxybutyrate cycle, and (6) reductive acetyl-CoA pathway in methanogenic bacteria.

Modules complete in this genome
  Serine biosynthesis, glycerate-3P => serine (M00020)
  Citrate cycle, first carbon oxidation, oxaloacetate => 2-oxoglutarate (M00010)
  Citrate cycle, second carbon oxidation, 2-oxoglutarate => oxaloacetate (M00011)
  Glycolysis, core module involving three-carbon compounds (M00002)
  Pentose phosphate pathway (Pentose phosphate cycle) (M00004)
  PRPP biosynthesis, ribose-5P => PRPP (M00005)
  Pentose phosphate pathway, oxidative phase, glucose-6P => ribulose-5P (M00006)
  Glycolysis (Embden-Meyerhof pathway), glucose => pyruvate (M00001)
  Pentose phosphate pathway, non-oxidative phase, fructose-6P => ribose-5P (M00007)
  Citrate cycle (TCA cycle, Krebs cycle) (M00009)
  Propanoyl-CoA metabolism, propanoyl-CoA => succinyl-CoA (M00741)
  Glycine cleavage system (M00621)
  Phosphate acetyltransferase-acetate kinase pathway, acetyl-CoA => acetate (M00579)
  CAM (Crassulacean acid metabolism), dark (M00168)
  Pyruvate oxidation, pyruvate => acetyl-CoA (M00307)
